Tyrosine, Tryptophan, and Phenylalanine Metabolism in an organism or community that the file does not name
Subsystem of GintestinalisAssemblageBGS (maureencarey/paradigm), a genome-scale metabolic model of an organism or community that the file does not name. It holds 4 reactions and 3 genes.
The model file names no subsystems; reactions are grouped by the subsystem or pathway that their identifiers have in BiGG, VMH, KEGG or MetaCyc, so a group may be only a fragment of its pathway.

- 3-Dehydroquinate → 3-Dehydroshikimate + H2O in the cytoplasm. 3-dehydroquinate dehydratase, irreversible (EC 4.2.1.10), encoded by GL50581_4371-t26_1-p1. Rhea 21098, 21096; KEGG R03084; MetaNetX MNXR97449.
- 2-Oxoglutarate + L-Tyrosine → 3-(4-Hydroxyphenyl)pyruvate + L-Glutamate in the cytoplasm. Tyrosine transaminase (EC 2.6.1.57, 2.6.1.9, 2.6.1.5, 2.6.1.1), encoded by GL50581_2893-t26_1-p1 or GL50581_2957-t26_1-p1. Rhea 15095, 15093; KEGG R00734; MetaNetX MNXR105000.
- 3-(4-Hydroxyphenyl)pyruvate + L-Glutamate → 2-Oxoglutarate + L-Tyrosine in the cytoplasm. Tyrosine transaminase  irreversible (EC 2.6.1.57, 2.6.1.9, 2.6.1.5, 2.6.1.1), encoded by GL50581_2893-t26_1-p1. Rhea 15095, 15093; KEGG R00734; MetaNetX MNXR105000.
- 2-Oxoglutarate + L-Phenylalanine → L-Glutamate + Phenylpyruvate in the cytoplasm. Phenylalanine transaminase (EC 2.6.1.57, 2.6.1.42, 2.6.1.58, 2.6.1.9, 2.6.1.5, 2.6.1.1), encoded by GL50581_2893-t26_1-p1 or GL50581_2957-t26_1-p1. KEGG R00694; MetaNetX MNXR102631.

Genes: GL50581_4371-t26_1-p1, GL50581_2893-t26_1-p1, GL50581_2957-t26_1-p1